One subsystem of Burkholderia pseudomallei K96243 SEED model (ModelSEED/ProjectNotebooks), a genome-scale metabolic model of Burkholderia pseudomallei K96243: 6 reactions and 8 genes.

- ATP + Sulfate + H+ <=> PPi + APS in the cytosol. ATP:sulfate adenylyltransferase (EC 2.7.7.4), encoded by peg.3356 and peg.3357.
- ATP + APS <=> ADP + 3-phosphoadenylylsulfate in the cytosol. ATP:adenylylsulfate 3'-phosphotransferase (EC 2.7.1.25), encoded by peg.1975.
- 3-phosphoadenylylsulfate + trdrd => Adenosine 3-5-bisphosphate + Sulfite + trdox in the cytosol. adenosine 3',5'-bisphosphate,sulfite:oxidized-thioredoxin oxidoreductase (EC 1.8.4.8), encoded by peg.3355.
- 3 NADPH + 4 H+ + Sulfite => 3 H2O + 3 NADP + H2S in the cytosol. hydrogen-sulfide:NADP+ oxidoreductase (EC 1.8.1.2), encoded by (peg.3340) or (peg.3840).
- APS + trdrd => AMP + Sulfite + trdox in the cytosol. APSPTi (EC 1.8.4.10), encoded by peg.3355.
- NADP + H+ + Reducedferredoxin <=> NADPH + Oxidizedferredoxin in the cytosol. Ferredoxin:NADP+ oxidoreductase (EC 1.18.1.2), encoded by (peg.2385) or (peg.4486).

Subsystem: Inorganic Sulfur Assimilation